Drug metabolism - cytochrome P450 in Levilactobacillus brevis AG48
Subsystem of Lactobacillus brevis AG48 (Tjmoutinho/Lactobacillus), a genome-scale metabolic model of Levilactobacillus brevis AG48. It holds 3 reactions and 5 genes.
The model file names no subsystems; reactions are grouped by the subsystem or pathway that their identifiers have in BiGG, VMH, KEGG or MetaCyc, so a group may be only a fragment of its pathway.

1. 4-hydroxy-5-phenyltetrahydro-1,3-oxazin-2-one:NAD+ oxidoreductase (rxn11838_c), EC 1.1.1.1
   NAD + 4-Hydroxy-5-phenyltetrahydro-1,3-oxazin-2-one <-> NADH + H+ + 5-Phenyl-1,3-oxazinane-2,4-dione  (cytosol)
   Genes: 1384064_._3_._peg_._1119 or 1384064_._3_._peg_._1392 or 1384064_._3_._peg_._166 or 1384064_._3_._peg_._320 or 1384064_._3_._peg_._986

2. alcophosphamide:NAD+ oxidoreductase (rxn11809_c), EC 1.1.1.1
   NADH + H+ + Aldophosphamide <-> NAD + Alcophosphamide  (cytosol)
   Genes: 1384064_._3_._peg_._1119 or 1384064_._3_._peg_._1392 or 1384064_._3_._peg_._166 or 1384064_._3_._peg_._320 or 1384064_._3_._peg_._986

3. 2-phenyl-1,3-propanediol monocarbamate:NAD+ oxidoreductase (rxn11834_c), EC 1.1.1.1
   NAD + 2-Phenyl-1,3-propanediol monocarbamate <-> NADH + H+ + 3-Carbamoyl-2-phenylpropionaldehyde  (cytosol)
   Genes: 1384064_._3_._peg_._1119 or 1384064_._3_._peg_._1392 or 1384064_._3_._peg_._166 or 1384064_._3_._peg_._320 or 1384064_._3_._peg_._986